Path2Models BMID000000140405: Glycerophospholipid metabolism
Organism: Rickettsia bellii (strain RML369-C)
12 reactions and 16 genes.
The model assigns no subsystems; reactions are grouped by the KEGG pathway of their KEGG reaction, so a group may be only a fragment of its pathway. Arrows are two-way because the pipeline did not curate directions.

- H(+) + CMP + 3-sn-phosphatidyl-L-serine <=> a CDP-diacylglycerol + L-serine in the intracellular. CDP-diacylglycerol:L-serine 3-phosphatidyltransferase (EC 2.7.8.8), encoded by RBE_0968 or MetaCyc_GJCY_993_MONOMER.
- H(+) + diphosphate(3-) + a CDP-diacylglycerol <=> H(+) + a 1,2-diacylglycerol-3-phosphate + CTP(3-) in the intracellular. CTP:phosphatidate cytidyltransferase (EC 2.7.7.41), encoded by RBE_0746 or MetaCyc_GJCY_767_MONOMER.
- a 1,2-diacylglycerol-3-phosphate + CoA <=> 1-acyl-sn-glycerol 3-phosphate + acyl-CoA in the intracellular. acyl-CoA:1-acyl-sn-glycerol-3-phosphate 2-O-acyltransferase (EC 2.3.1.51), encoded by RBE_0789 or MetaCyc_GJCY_810_MONOMER.
- CoA + 1-acyl-sn-glycerol 3-phosphate <=> acyl-CoA + sn-glycerol 3-phosphate(2-) in the intracellular. acyl-CoA:sn-glycerol-3-phosphate 1-O-acyltransferase (EC 2.3.1.15), no gene assigned.
- H(+) + NADH(2-) + glycerone phosphate <=> sn-glycerol 3-phosphate(2-) + NAD(+) in the intracellular. sn-Glycerol-3-phosphate:NAD+ 2-oxidoreductase (EC 1.1.1.261, 1.1.1.8, 1.1.1.94), encoded by RBE_1225.
- H(+) + NADPH + glycerone phosphate <=> NADP(+) + sn-glycerol 3-phosphate(2-) in the intracellular. sn-Glycerol-3-phosphate:NADP+ 2-oxidoreductase (EC 1.1.1.261, 1.1.1.94), encoded by RBE_1225 or MetaCyc_GJCY_1262_MONOMER.
- H2O + 3-(3-sn-phosphatidyl)-sn-glycerol 1-phosphate <=> sn-glycerol 3-phosphate(2-) + phosphate in the intracellular. Phosphatidylglycerophosphate phosphohydrolase (EC 3.1.3.27), encoded by RBE_1409 or MetaCyc_GJCY_1449_MONOMER.
- H(+) + CMP + 3-(3-sn-phosphatidyl)-sn-glycerol 1-phosphate <=> a CDP-diacylglycerol + sn-glycerol 3-phosphate(2-) in the intracellular. CDP-diacylglycerol:sn-glycerol-3-phosphate 3-phosphatidyltransferase (EC 2.7.8.5), encoded by RBE_0010 or MetaCyc_GJCY_10_MONOMER.
- H(+) + diphosphate(3-) + CDP-glycerol(2-) <=> H(+) + CTP(3-) + sn-glycerol 3-phosphate(2-) in the intracellular. CTP:sn-glycerol-3-phosphate cytidylyltransferase (EC 2.7.7.39), encoded by MetaCyc_GJCY_910_MONOMER.
- ethanolamine + 3-sn-phosphatidyl-L-serine <=> sn-glycero-3-phosphoethanolamine zwitterion + L-serine in the intracellular. L-1-phosphatidylethanolamine:L-serine phosphatidyltransferase (EC 2.7.8.29), encoded by RBE_0969.
- H(+) + 3-sn-phosphatidyl-L-serine <=> CO(2) + sn-glycero-3-phosphoethanolamine zwitterion in the intracellular. Phsophatidyl-L-serine carboxy-lyase (EC 4.1.1.65), encoded by RBE_0969 or MetaCyc_GJCY_994_MONOMER.
- 2-acyl-sn-glycero-3-phosphoethanolamine + acyl-[acyl-carrier protein] <=> sn-glycero-3-phosphoethanolamine zwitterion + holo-[acyl-carrier protein] in the intracellular. 2-Acyl-sn-glycero-3-phosphoethanolamine O-acyltransferase (EC 2.3.1.40), encoded by RBE_0465.